A KEGG organism pathway
Organism: Thermobacillus composti (Prokaryotes > Bacteria > Bacilli > Thermobacillus)
Genes are placed on KEGG's reference pathway by orthology. The organism may not use every step.

Reaction sequence 1 (genes listed for only part of it)
1) Sulfate => Adenylyl sulfate. ATP + Sulfate <=> Diphosphate + Adenylyl sulfate (R00529, EC 2.7.7.4). Catalysed by sulfate adenylyltransferase: Theco_0315.
2) Adenylyl sulfate => 3'-Phosphoadenylyl sulfate. Reaction R00509. No gene is listed for this step.
3) 3'-Phosphoadenylyl sulfate => Sulfite. Thioredoxin + 3'-Phosphoadenylyl sulfate <=> Thioredoxin disulfide + Sulfite + Adenosine 3',5'-bisphosphate (R02021, EC 1.8.4.8). Catalysed by phosphoadenosine phosphosulfate reductase: Theco_0314.
4) Sulfite => Hydrogen sulfide. Hydrogen sulfide + 3 NADP+ + 3 H2O <=> Sulfite + 3 NADPH + 3 H+ (R00858, EC 1.8.1.2). Catalysed by sulfite reductase (NADPH) flavoprotein alpha-component: Theco_0018; sulfite reductase (NADPH) hemoprotein beta-component: Theco_0017.

The pathway described above: Sulfur cycle - Thermobacillus composti
KEGG pathway tco01320
Class: Pathway map

Sulfur is one of the six most common chemical elements CHNOPS that constitute living organisms. This map shows a biogeochemical cycle of sulfur compounds and how different microorganisms are responsible for chemical transformations under different environments including atmospheric, hydrospheric and lithospheric environments. Details of chemical reactions and responsible enzymes are shown in map00920 for Sulfur metabolism. Here chemical transformations are represented by KEGG modules, including sulfur reduction from elemental sulfur to hydrogen sulfide by sulfur-reducing bacteria and archaea, sulfide oxidation from hydrogen sulfide to elemental sulfur by sulfur-oxidizing phototrophs, sulfur oxidataion from thiosulfate to sulfate by sulfur-oxidizing chemotrophs, dissimilatory sulfate reduction by sulfate-reducing bacteria and archaea, and assimilatory sulfate reduction by both prokaryotes and eukaryotes excluding animals.

Modules complete in this genome
* Cysteine biosynthesis, serine => cysteine (M00021)
